One subsystem of Nostoc-punctiforme (paromita98/RECONSTRUCTION-OF-GENOME-SCALE-METABOLIC-MODEL), a genome-scale metabolic model of Nostoc punctiforme: 56 reactions and 8 genes.

1. 2,5-dioxopentanoate:NADP+ 5-oxidoreductase, EC 1.2.1.26
   H2O + NADP + 2,5-Dioxopentanoate <=> 2 H+ + 2-Oxoglutarate + NADPH  (cytosol)
   Genes: NC_010628_1_1438451_1439875 or NC_010628_1_5750450_5749086 or NC_010628_1_6551287_6552795 or NC_010628_1_981508_982773

2. Acetaldehyde:NAD+ oxidoreductase, EC 1.2.1.3, 1.1.1.70
   H2O + NAD + Acetaldehyde => 2 H+ + NADH + Acetate  (cytosol)
   Genes: NC_010628_1_1438406_1439881 or NC_010628_1_6551287_6552795 or NC_010628_1_981508_982773

3. 3-aminopropanal:NAD+ oxidoreductase, EC 1.2.1.3, 1.1.1.70
   2 H+ + NADH + beta-Alanine <=> H2O + NAD + 3-Aminopropanal  (cytosol)
   Genes: NC_010628_1_1438406_1439881 or NC_010628_1_6551287_6552795 or NC_010628_1_981508_982773

4. Butanoate:CoA ligase (AMP-forming), EC 6.2.1.3
   ATP + CoA + Butyrate => PPi + H+ + AMP + Butyryl-CoA  (cytosol)
   Genes: NC_010628_1_2510864_2509407

5. Palmitate:CoA ligase (AMP-forming), EC 6.2.1.3
   ATP + CoA + Palmitate => PPi + H+ + AMP + Palmitoyl-CoA  (cytosol)
   Genes: NC_010628_1_2510864_2509407

6. D-Glyceraldehyde:NAD+ oxidoreductase, EC 1.2.1.3, 1.1.1.70
   H2O + NAD + D-Glyceraldehyde => 2 H+ + NADH + Glycerate  (cytosol)
   Genes: NC_010628_1_1438439_1439884 or NC_010628_1_6551287_6552795 or NC_010628_1_981508_982773

7. 4-Aminobutyraldehyde:NAD+ oxidoreductase, EC 1.2.1.3, 1.1.1.70
   H2O + NADP + 4-Aminobutanal => 2 H+ + NADPH + GABA  (cytosol)
   Genes: NC_010628_1_1438439_1439884 or NC_010628_1_6551287_6552795 or NC_010628_1_981508_982773

8. 4-aminobutanal:NAD+ 1-oxidoreductase, EC 1.2.1.3, 1.1.1.70
   H2O + NAD + 4-Aminobutanal => 2 H+ + NADH + GABA  (cytosol)
   Genes: NC_010628_1_1438439_1439884 or NC_010628_1_6551287_6552795 or NC_010628_1_981508_982773

9. Indole-3-acetaldehyde:NAD+ oxidoreductase, EC 1.2.1.3, 1.1.1.70
   H2O + NAD + Indoleacetaldehyde <=> 2 H+ + NADH + Indoleacetate  (cytosol)
   Genes: NC_010628_1_1438439_1439884 or NC_010628_1_6551287_6552795 or NC_010628_1_981508_982773

10. 2-Propyn-1-al:NAD+ oxidoreductase, EC 1.2.1.3, 1.1.1.70
   H2O + NAD + 2-Propyn-1-al <=> 2 H+ + NADH + Propynoate  (cytosol)
   Genes: NC_010628_1_1438439_1439884 or NC_010628_1_6551287_6552795 or NC_010628_1_981508_982773

11. D-Glucuronolactone:NAD+ oxidoreductase, EC 1.2.1.3, 1.1.1.70
   2 H2O + NAD + Glucurone => 3 H+ + NADH + D-Glucarate  (cytosol)
   Genes: NC_010628_1_1438439_1439884 or NC_010628_1_6551287_6552795 or NC_010628_1_981508_982773

12. 4-Trimethylammoniobutanal:NAD+ 1-oxidoreductase, EC 1.2.1.3, 1.1.1.70
   H2O + NAD + 4-Trimethylammoniobutanal <=> 2 H+ + NADH + gamma-butyrobetaine  (cytosol)
   Genes: NC_010628_1_1438448_1439881 or NC_010628_1_5750450_5749086 or NC_010628_1_6551287_6552795 or NC_010628_1_981508_982773

13. 3,4-Dihydroxyphenylacetaldehyde:NAD+ oxidoreductase, EC 1.2.1.3, 1.1.1.70
   H2O + NAD + Protocatechuatealdehyde <=> 2 H+ + NADH + Homoprotocatechuate  (cytosol)
   Genes: NC_010628_1_1438448_1439881 or NC_010628_1_6551287_6552795 or NC_010628_1_981508_982773

14. (S)-Methylmalonate semialdehyde:NAD+ oxidoreductase, EC 1.2.1.3, 1.1.1.70
   H2O + NAD + 3-Oxo-2-methylpropanoate <=> 2 H+ + NADH + Methylmalonate  (cytosol)
   Genes: NC_010628_1_1438439_1439884 or NC_010628_1_6551287_6552795 or NC_010628_1_981508_982773

15. Imidazole acetaldehyde:NAD+ oxidoreductase, EC 1.2.1.3, 1.1.1.70
   H2O + NAD + Imidazole acetaldehyde <=> 2 H+ + NADH + 4-Imidazoleacetate  (cytosol)
   Genes: NC_010628_1_1438439_1439884 or NC_010628_1_6551287_6552795 or NC_010628_1_981508_982773

16. 3alpha,7alpha-Dihydroxy-5beta-cholestan-26-al:NAD+ oxidoreductase, EC 1.2.1.3, 1.1.1.70
   H2O + NAD + 3alpha,7alpha-Dihydroxy-5beta-cholestan-26-al <=> 2 H+ + NADH + 3alpha,7alpha-Dihydroxy-5beta-cholestanate  (cytosol)
   Genes: NC_010628_1_1438439_1439884 or NC_010628_1_6551287_6552795 or NC_010628_1_981508_982773

17. 3,4-Dihydroxymandelaldehyde:NAD+ oxidoreductase, EC 1.2.1.3, 1.1.1.70
   H2O + NAD + 3,4-Dihydroxymandelaldehyde <=> 2 H+ + NADH + Dihydroxymandelic acid  (cytosol)
   Genes: NC_010628_1_1438406_1439881 or NC_010628_1_6551287_6552795 or NC_010628_1_981508_982773

18. 3-Methoxy-4-hydroxyphenylglycolaldehyde:NAD+ oxidoreductase, EC 1.2.1.3, 1.1.1.70
   H2O + NAD + 3-Methoxy-4-hydroxyphenylglycolaldehyde <=> 2 H+ + NADH + Vanillylmandelic acid  (cytosol)
   Genes: NC_010628_1_1438406_1439881 or NC_010628_1_6551287_6552795 or NC_010628_1_981508_982773

19. 5-Hydroxyindoleacetaldehyde:NAD+ oxidoreductase, EC 1.2.1.3, 1.1.1.70
   H2O + NAD + 5-Hydroxyindoleacetaldehyde <=> 2 H+ + NADH + 5-Hydroxyindoleacetate  (cytosol)
   Genes: NC_010628_1_1438439_1439884 or NC_010628_1_6551287_6552795 or NC_010628_1_981508_982773

20. N4-Acetylaminobutanal:NAD+ oxidoreductase, EC 1.2.1.3, 1.1.1.70
   H2O + NAD + N4-Acetylaminobutanal <=> 2 H+ + NADH + 4-Acetamidobutanoate  (cytosol)
   Genes: NC_010628_1_1438439_1439884 or NC_010628_1_6551287_6552795 or NC_010628_1_981508_982773

21. Chloroacetaldehyde:NAD+ oxidoreductase, EC 1.2.1.3, 1.1.1.70
   H2O + NAD + 2-Chloroethanal <=> 2 H+ + NADH + Chloroacetic acid  (cytosol)
   Genes: NC_010628_1_1438439_1439884 or NC_010628_1_6551287_6552795 or NC_010628_1_981508_982773

22. Aldehyde:NAD+ oxidoreductase, EC 1.2.1.3, 1.1.1.70
   H2O + NAD + Perillaldehyde <=> 2 H+ + NADH + Perillic acid  (cytosol)
   Genes: NC_010628_1_1438439_1439884 or NC_010628_1_6551287_6552795 or NC_010628_1_981508_982773

23. FACOAL140(ISO), EC 6.2.1.3
   ATP + CoA + fa1 => PPi + AMP + fa1coa  (cytosol)
   Genes: NC_010628_1_2510864_2509407

24. FACOAL150(anteiso), EC 6.2.1.3
   ATP + CoA + fa4 => PPi + AMP + fa4coa  (cytosol)
   Genes: NC_010628_1_2510864_2509407

25. FACOAL150(ISO), EC 6.2.1.3
   ATP + CoA + fa3 => PPi + AMP + fa3coa  (cytosol)
   Genes: NC_010628_1_2510864_2509407

26. FACOAL160(ISO), EC 6.2.1.3
   ATP + CoA + fa6 => PPi + AMP + fa6coa  (cytosol)
   Genes: NC_010628_1_2510864_2509407

27. FACOAL170(anteiso), EC 6.2.1.3
   ATP + CoA + fa12 => PPi + AMP + fa12coa  (cytosol)
   Genes: NC_010628_1_2510864_2509407

28. FACOAL170(ISO), EC 6.2.1.3
   ATP + CoA + fa11 => PPi + AMP + fa11coa  (cytosol)
   Genes: NC_010628_1_2510864_2509407

29. acyl-coenzyme A ligase, EC 6.2.1.3
   ATP + CoA + Myristic acid => PPi + H+ + AMP + Myristoyl-CoA  (cytosol)
   Genes: NC_010628_1_2510864_2509407

30. fatty-acid-CoA ligase (decanoate transport via vectoral Co-A coupling), EC 6.2.1.3
   ATP [cytosol] + CoA [cytosol] + H+ [extracellular space] + Decanoate [extracellular space] => PPi [cytosol] + 2 H+ [cytosol] + AMP [cytosol] + Decanoyl-CoA [cytosol]
   Genes: NC_010628_1_2510864_2509407

31. fatty-acid-CoA ligase (dodecanoate transport via vectoral Co-A coupling), EC 6.2.1.3
   ATP [cytosol] + CoA [cytosol] + H+ [extracellular space] + ddca [extracellular space] => PPi [cytosol] + 2 H+ [cytosol] + AMP [cytosol] + Lauroyl-CoA [cytosol]
   Genes: NC_010628_1_2510864_2509407

32. fatty-acid-CoA ligase (tetradecanoate transport via vectoral Co-A coupling), EC 6.2.1.3
   ATP [cytosol] + CoA [cytosol] + H+ [extracellular space] + Myristic acid [extracellular space] => PPi [cytosol] + 2 H+ [cytosol] + AMP [cytosol] + Myristoyl-CoA [cytosol]
   Genes: NC_010628_1_2510864_2509407

33. fatty-acid-CoA ligase (tetradecenoate transport via vectoral Co-A coupling), EC 6.2.1.3
   ATP [cytosol] + CoA [cytosol] + H+ [extracellular space] + tetradecenoate [extracellular space] => PPi [cytosol] + H+ [cytosol] + AMP [cytosol] + Tetradecenoyl-CoA [cytosol]
   Genes: NC_010628_1_2510864_2509407

34. fatty-acid-CoA ligase (hexadecanoate transport via vectoral Co-A coupling), EC 6.2.1.3
   ATP [cytosol] + CoA [cytosol] + H+ [extracellular space] + Palmitate [extracellular space] => PPi [cytosol] + 2 H+ [cytosol] + AMP [cytosol] + Palmitoyl-CoA [cytosol]
   Genes: NC_010628_1_2510864_2509407

35. fatty-acid-CoA ligase (hexadecenoate transport via vectoral Co-A coupling), EC 6.2.1.3
   ATP [cytosol] + CoA [cytosol] + H+ [extracellular space] + hexadecenoate [extracellular space] => PPi [cytosol] + H+ [cytosol] + AMP [cytosol] + Hexadecenoyl-CoA [cytosol]
   Genes: NC_010628_1_2510864_2509407

36. fatty-acid-CoA ligase (octadecanoate transport via vectoral Co-A coupling), EC 6.2.1.3
   ATP [cytosol] + CoA [cytosol] + H+ [extracellular space] + ocdca [extracellular space] => PPi [cytosol] + 2 H+ [cytosol] + AMP [cytosol] + strcoa [cytosol]
   Genes: NC_010628_1_2510864_2509407

37. fatty-acid-CoA ligase (octadecenoate transport via vectoral Co-A coupling), EC 6.2.1.3
   ATP [cytosol] + CoA [cytosol] + H+ [extracellular space] + octadecenoate [extracellular space] => PPi [cytosol] + H+ [cytosol] + AMP [cytosol] + Octadecenoyl-CoA [cytosol]
   Genes: NC_010628_1_2510864_2509407

38. fatty-acid-CoA ligase (hexanoate transport via vectoral Co-A coupling), EC 6.2.1.3
   ATP [cytosol] + CoA [cytosol] + H+ [extracellular space] + Hexanoate [extracellular space] => PPi [cytosol] + 2 H+ [cytosol] + AMP [cytosol] + Hexanoyl-CoA [cytosol]
   Genes: NC_010628_1_2510864_2509407

39. fatty-acid-CoA ligase (octanoate transport via vectoral Co-A coupling), EC 6.2.1.3
   ATP [cytosol] + CoA [cytosol] + H+ [extracellular space] + octanoate [extracellular space] => PPi [cytosol] + 2 H+ [cytosol] + AMP [cytosol] + Octanoyl-CoA [cytosol]
   Genes: NC_010628_1_2510864_2509407

40. fatty-acid--CoA ligase (octadecynoate), EC 6.2.1.3
   ATP + CoA + octadecynoate => PPi + AMP + Octadecynoyl-CoA  (cytosol)
   Genes: NC_010628_1_2510864_2509407

41. acyl-coenzyme A ligase, EC 6.2.1.3
   ATP + CoA + ocdca => PPi + H+ + AMP + strcoa  (cytosol)
   Genes: NC_010628_1_2510864_2509407

42. acyl-coenzyme A ligase, EC 6.2.1.3
   ATP + CoA + ddca => PPi + H+ + AMP + Lauroyl-CoA  (cytosol)
   Genes: NC_010628_1_2510864_2509407

43. fatty-acid--CoA ligase (decanoate), peroxisomal, EC 6.2.1.3
   ATP + CoA + Decanoate => PPi + H+ + AMP + Decanoyl-CoA  (cytosol)
   Genes: NC_010628_1_2510864_2509407

44. 1-octanal dehydrogenase (NAD+), EC 1.2.1.3, 1.1.1.70
   H2O + NAD + octanal <=> 2 H+ + NADH + octanoate  (cytosol)
   Genes: NC_010628_1_1438439_1439884 or NC_010628_1_6551287_6552795 or NC_010628_1_981508_982773

45. octanoyl-CoA ligase, EC 6.2.1.3
   ATP + CoA + octanoate => PPi + H+ + AMP + Octanoyl-CoA  (cytosol)
   Genes: NC_010628_1_2510864_2509407

46. fatty aldehyde dehydrogenase, EC 1.2.1.3, 1.1.1.70
   H2O + NAD + 1-Octanal <=> 2 H+ + NADH + octanoate  (cytosol)
   Genes: NC_010628_1_1438439_1439884 or NC_010628_1_6551287_6552795 or NC_010628_1_981508_982773

47. fatty-acid--CoA ligase (Iso-C16:1), EC 6.2.1.3
   ATP + CoA + Fatty acid (Iso-C16:1) <=> PPi + H+ + AMP + Iso-C16:1 CoA  (cytosol)
   Genes: NC_010628_1_2510864_2509407

48. fatty-acid--CoA ligase (anteiso-C17:1), EC 6.2.1.3
   ATP + CoA + Fatty acid (Anteiso-C17:1) <=> PPi + H+ + AMP + Anteiso-C17:1 CoA  (cytosol)
   Genes: NC_010628_1_2510864_2509407

49. fatty-acid--CoA ligase (Iso-C17:1), EC 6.2.1.3
   ATP + CoA + Fatty acid (Iso-C17:1) <=> PPi + H+ + AMP + Iso-C17:1 CoA  (cytosol)
   Genes: NC_010628_1_2510864_2509407

50. fatty-acid--CoA ligase (Iso-C14:0), EC 6.2.1.3
   ATP + CoA + fa1 => PPi + AMP + Iso-C14:0 CoA  (cytosol)
   Genes: NC_010628_1_2510864_2509407

51. fatty-acid--CoA ligase (anteiso-C15:0), EC 6.2.1.3
   ATP + CoA + fa4 => PPi + AMP + Anteiso-C15:0 CoA  (cytosol)
   Genes: NC_010628_1_2510864_2509407

52. fatty-acid--CoA ligase (Iso-C15:0), EC 6.2.1.3
   ATP + CoA + fa3 => PPi + AMP + Iso-C15:0 CoA  (cytosol)
   Genes: NC_010628_1_2510864_2509407

53. fatty-acid--CoA ligase (Iso-C16:0), EC 6.2.1.3
   ATP + CoA + fa6 => PPi + AMP + Iso-C16:0 CoA  (cytosol)
   Genes: NC_010628_1_2510864_2509407

54. fatty-acid--CoA ligase (Iso-C17:0), EC 6.2.1.3
   ATP + CoA + fa11 => PPi + AMP + Iso-C17:0 CoA  (cytosol)
   Genes: NC_010628_1_2510864_2509407

55. acyl coa transferase (c18:1(c9)), EC 6.2.1.3
   ATP + CoA + Oleate => PPi + H+ + AMP + cis-octadec-9-enoyl-coa  (cytosol)
   Genes: NC_010628_1_2510864_2509407

56. 3-Butyn-1-al:NAD+ oxidoreductase, EC 1.2.1.3, 1.1.1.70
   H2O + NAD + 3-Butyn-1-al <=> 2 H+ + NADH + 3-Butynoate  (cytosol)
   Genes: NC_010628_1_1438439_1439884 or NC_010628_1_6551287_6552795 or NC_010628_1_981508_982773

Genes: NC_010628_1_1438451_1439875, NC_010628_1_5750450_5749086, NC_010628_1_6551287_6552795, NC_010628_1_981508_982773, NC_010628_1_1438406_1439881, NC_010628_1_2510864_2509407, NC_010628_1_1438439_1439884, NC_010628_1_1438448_1439881

Subsystem: ceramide and sphingolipid recycling and degradation (yeast)